One subsystem of SRR9219946.asm1 (Gibbons-Lab/2021_microbiome_course_data), a genome-scale metabolic model of an organism or community that the file does not name: 8 reactions and 3 genes.
The model file names no subsystems; reactions are grouped by the subsystem or pathway that their identifiers have in BiGG, VMH, KEGG or MetaCyc, so a group may be only a fragment of its pathway.

reaction | equation | compartment | EC | gene rule | PMID
FMN dependent monooxygenase  ethanesulfonate | Ethanesulfonate + Flavin mononucleotide reduced C17H21N4O9P + O2 → Acetaldehyde + FMN C17H19N4O9P + H2O + H+ + Sulfite | cytosol | - | k141_164_125 | -
Sulfite reductase  NADPH2 | 3 H2O + Hydrogen sulfide + 3 NADP+ ⇌ 5 H+ + 3 NADPH + Sulfite | cytosol | 1.8.1.2 | k141_64_234 or k141_64_235 | -
FMN dependent monooxygenase  butanesulfonate | Butanesulfonate + Flavin mononucleotide reduced C17H21N4O9P + O2 → Butanal + FMN C17H19N4O9P + H2O + H+ + Sulfite | cytosol | - | k141_164_125 | -
FMN dependent monooxygenase  hexanesulfonate | Flavin mononucleotide reduced C17H21N4O9P + Hexanesulfonate + O2 → FMN C17H19N4O9P + H2O + H+ + Hexanal + Sulfite | cytosol | - | k141_164_125 | -
FMN dependent monooxygenase  taurine | Flavin mononucleotide reduced C17H21N4O9P + O2 + Taurine → Aminoacetaldehyde C2H5NO + FMN C17H19N4O9P + H2O + H+ + Sulfite | cytosol | - | k141_164_125 | -
FMN dependent monooxygenase  sulfoacetate | Flavin mononucleotide reduced C17H21N4O9P + O2 + Sulfoacetate → FMN C17H19N4O9P + Glyoxylate + H2O + H+ + Sulfite | cytosol | - | k141_164_125 | -
FMN dependent monooxygenase  isethionate | Flavin mononucleotide reduced C17H21N4O9P + Isethionate + O2 → FMN C17H19N4O9P + Glycolaldehyde + H2O + H+ + Sulfite | cytosol | - | k141_164_125 | -
FmnRD dependent monooxygenase  methanesulfonate | Flavin mononucleotide reduced C17H21N4O9P + Methanesulfonate + O2 → Formaldehyde + FMN C17H19N4O9P + H2O + H+ + Sulfite | cytosol | - | k141_164_125 | -

Subsystem: Phosphate and sulfur